# Cardiolipin Biosynthesis CL(20:2(11Z,14Z)/20:5(5Z,8Z,11Z,14Z,17Z)/20:5(5Z,8Z,11Z,14Z,17Z)/20:5(5Z,8Z,11Z,14Z,17Z)) (SMP0337563)

Organism: Mus musculus
Category: Metabolite Pathway / Metabolic

## Description
Cardiolipin (CL) is an important component of the inner mitochondrial membrane where it constitutes about 20% of the total lipid composition. It is essential for the optimal function of numerous enzymes that are involved in mitochondrial energy metabolism (Wikipedia). Cardiolipin biosynthesis occurs mainly in the mitochondria, but there also exists an alternative synthesis route for CDP-diacylglycerol that takes place in the endoplasmic reticulum. This second route may supplement this pathway. All membrane-localized enzymes are coloured dark green in the image. First, dihydroxyacetone phosphate (or glycerone phosphate) from glycolysis is used by the cytosolic enzyme glycerol-3-phosphate dehydrogenase [NAD(+)] to synthesize sn-glycerol 3-phosphate. Second, the mitochondrial outer membrane enzyme glycerol-3-phosphate acyltransferase esterifies an acyl-group to the sn-1 position of sn-glycerol 3-phosphate to form 1-acyl-sn-glycerol 3-phosphate (lysophosphatidic acid or LPA). Third, the enzyme 1-acyl-sn-glycerol-3-phosphate acyltransferase converts LPA into phosphatidic acid (PA or 1,2-diacyl-sn-glycerol 3-phosphate) by esterifying an acyl-group to the sn-2 position of the glycerol backbone. PA is then transferred to the inner mitochondrial membrane to continue cardiolipin synthesis. Fourth, magnesium-dependent phosphatidate cytidylyltransferase catalyzes the conversion of PA into CDP-diacylglycerol. Fifth, CDP-diacylglycerol--glycerol-3-phosphate 3-phosphatidyltransferase synthesizes phosphatidylglycerophosphate (PGP). Sixth, phosphatidylglycerophosphatase and protein-tyrosine phosphatase dephosphorylates PGP to form phosphatidylglycerol (PG). Last, cardiolipin synthase catalyzes the synthesis of cardiolipin by transferring a phosphatidyl group from a second CDP-diacylglycerol to PG. It requires a divalent metal cation cofactor.

## References
PMID 3027100, PMID 3755721, PMID 3015943, PMID 1721057, PMID 16682971, PMID 16141072